SRR22360819_bin.13 (ParkinsonLab/Chicken_microbiome): L-cysteine biosynthesis I
Organism: an organism or community that the file does not name
6 reactions and 2 genes.

reaction | equation | compartment | EC | gene rule | PMID
acetyl-CoA:L-serine O-acetyltransferase | Acetyl-CoA + L-Serine => CoA + O-Acetyl-L-serine | cytosol | 2.3.1.30 | k141_140893_10717_11340 | -
O3-acetyl-L-serine:hydrogen-sulfide 2-amino-2-carboxyethyltransferase | O-Acetyl-L-serine + H2S => Acetate + L-Cysteine | cytosol | 2.5.1.47 | k141_140893_7341_8255 | -
O3-Acetyl-L-serine acetate-lyase (adding hydrogen sulfide) | O-Acetyl-L-serine + H2S2O3 <=> H+ + Acetate + S-sulfocysteine | cytosol | 2.5.1.47 | k141_140893_7341_8255 | -
cysteine synthase (Selenide) | O-Acetyl-L-serine + Selenide <=> H+ + Acetate + L-Selenocysteine | cytosol | 2.5.1.47 | k141_140893_7341_8255 | -
O3-Acetyl-L-serine acetate-lyase (adding hydrogen sulfide) | O-Acetyl-L-serine + Selenide => H+ + Acetate + Selenocysteine | cytosol | 2.5.1.47 | k141_140893_7341_8255 | -
O3-acetyl-L-serine:thiosulfate 2-amino-2-carboxyethyltransferase (reducing, L-cysteine-forming) | O-Acetyl-L-serine + H2S2O3 + trdrd => H+ + Acetate + L-Cysteine + Sulfite + trdox | cytosol | 2.5.1.47 | k141_140893_7341_8255 | -